One subsystem of Path2Models BMID000000140779, a genome-scale metabolic model of Shewanella halifaxensis (strain HAW-EB4): 1 reaction and 1 gene.
The model assigns no subsystems; reactions are grouped by the KEGG pathway of their KEGG reaction, so a group may be only a fragment of its pathway. Arrows are two-way because the pipeline did not curate directions.

1. delta2-isopentenyl-diphosphate:tRNA isopentenyltransferase, EC 2.5.1.75, 2.5.1.8
   Dimethylallyl diphosphate + polynucleotide <=> diphosphate(3-) + tRNA containing 6-isopentenyladenosine  (intracellular)
   Genes: Shal_3635

Subsystem: Zeatin biosynthesis